Quinone Biosynthesis in Saccharomyces cerevisiae S288C
Subsystem of L.1528 (cdanielmachado/yeast_36_strains), a genome-scale metabolic model of Saccharomyces cerevisiae S288C. It holds 9 reactions and 9 genes.
The model file names no subsystems; reactions are grouped by the subsystem or pathway that their identifiers have in BiGG, VMH, KEGG or MetaCyc, so a group may be only a fragment of its pathway.

1. S adenosyl L methionine3 hexaprenyl 4 5 dihydroxylate O methyltransferase  mitochondrial, EC 2.1.1.114
   3 Hexaprenyl 4 5 dihydroxybenzoate + S-Adenosyl-L-methionine → 3 Hexaprenyl 4 hydroxy 5 methoxybenzoate + S-Adenosyl-L-homocysteine + H+  (mitochondria)
   Genes: COQ8 [YGL119W] and COQ6 [YGR255C] and COQ4 [YDR204W] and COQ3 [YOL096C] and COQ5 [YML110C] and CAT5 [YOR125C] and COQ9 [YLR201C]

2. 3 Hexaprenyl 4 hydroxy 5 methoxybenzoate decarboxylase  mitochondrial, EC 4.1.1
   3 Hexaprenyl 4 hydroxy 5 methoxybenzoate → 2 Hexaprenyl 6 methoxyphenol + CO2  (mitochondria)

3. 2 Hexaprenyl 6 methoxyphenol monooxygenase  mitochondrial
   2 Hexaprenyl 6 methoxyphenol + O2 → 2 Hexaprenyl 6 methoxy 1 4 benzoquinone + H2O  (mitochondria)
   Genes: COQ8 [YGL119W] and COQ6 [YGR255C] and COQ4 [YDR204W] and COQ3 [YOL096C] and COQ5 [YML110C] and CAT5 [YOR125C] and COQ9 [YLR201C]

4. 2 hexaprenyl 6 methoxy 1 4 benzoquinone methyltransferase  mitochondrial
   2 Hexaprenyl 6 methoxy 1 4 benzoquinone + S-Adenosyl-L-methionine → 2 hexaprenyl 3 methyl 6 methoxy 1 4 benzoquinone + S-Adenosyl-L-homocysteine + H+  (mitochondria)
   Genes: COQ8 [YGL119W] and COQ6 [YGR255C] and COQ4 [YDR204W] and COQ3 [YOL096C] and COQ5 [YML110C] and CAT5 [YOR125C] and COQ9 [YLR201C]

5. 2 hexaprenyl 3 methyl 6 methoxy 1 4 benzoquinone monooxygenase  mitochondrial
   2 hexaprenyl 3 methyl 6 methoxy 1 4 benzoquinone + 0.5 O2 → 2 hexaprenyl 3 methyl 5 hydroxy 6 methoxy 1 4 benzoquinone  (mitochondria)
   Genes: COQ8 [YGL119W] and COQ6 [YGR255C] and COQ4 [YDR204W] and COQ3 [YOL096C] and COQ5 [YML110C] and CAT5 [YOR125C] and COQ9 [YLR201C]

6. 2 hexaprenyl 3 methyl 5 hydroxy 6 methoxy 1 4 benzoquinone methyltransferase  mitochondrial
   2 hexaprenyl 3 methyl 5 hydroxy 6 methoxy 1 4 benzoquinone + S-Adenosyl-L-methionine → S-Adenosyl-L-homocysteine + H+ + Ubiquinone 6  (mitochondria)
   Genes: COQ8 [YGL119W] and COQ6 [YGR255C] and COQ4 [YDR204W] and COQ3 [YOL096C] and COQ5 [YML110C] and CAT5 [YOR125C] and COQ9 [YLR201C]

7. 3 Hexaprenyl 4 5 dihydroxybenzoate hydroxylase  mitochondrial
   3 Hexaprenyl 4 hydroxybenzoate + 0.5 O2 → 3 Hexaprenyl 4 5 dihydroxybenzoate  (cytosol)

8. Trans pentaprenyltranstransferase  mitochondrial, EC 2.5.1.-
   Isopentenyl diphosphate + All trans Pentaprenyl diphosphate → All trans Hexaprenyl diphosphate + Diphosphate  (mitochondria)
   Genes: COQ1 [YBR003W]

9. Hydroxybenzoate octaprenyltransferase  mitochondrial, EC 2.5.1.39
   4-Hydroxybenzoate + All trans Hexaprenyl diphosphate → 3 Hexaprenyl 4 hydroxybenzoate + Diphosphate  (mitochondria)
   Genes: COQ2 [YNR041C]